One subsystem of Salmonella typhimurium LT2 SEED model (ModelSEED/ProjectNotebooks), a genome-scale metabolic model of Salmonella enterica subsp. enterica serovar Typhimurium str. LT2: 8 reactions and 8 genes.

1. L-1-Pyrroline-5-carboxylate:NAD+ oxidoreductase, EC 1.5.1.12
   2 H2O + NAD + 1-Pyrroline-5-carboxylate ⇌ NADH + L-Glutamate + H+  (cytosol)
   Genes: peg.4533

2. putrescine:2-oxoglutarate aminotransferase, EC 2.6.1.29
   2-Oxoglutarate + Putrescine ⇌ L-Glutamate + 4-Aminobutanal  (cytosol)
   Genes: peg.3108

3. N2-succinyl-L-ornithine:2-oxoglutarate 5-aminotransferase, EC 2.6.1.81
   2-Oxoglutarate + N2-Succinyl-L-ornithine ⇌ L-Glutamate + N-Succinyl-L-glutamate 5-semialdehyde  (cytosol)
   Genes: peg.1261

4. N-succinyl-L-glutamate amidohydrolase, EC 3.5.1.96
   H2O + N-Succinyl-L-glutamate ⇌ L-Glutamate + Succinate  (cytosol)
   Genes: peg.1265

5. N-succinyl-L-glutamate 5-semialdehyde:NAD+ oxidoreductase, EC 1.2.1.71
   H2O + NAD + N-Succinyl-L-glutamate 5-semialdehyde ⇌ NADH + 2 H+ + N-Succinyl-L-glutamate  (cytosol)
   Genes: peg.1263

6. succinyl-CoA:L-arginine N2-succinyltransferase, EC 2.3.1.109
   L-Arginine + Succinyl-CoA → CoA + H+ + N2-Succinyl-L-arginine  (cytosol)
   Genes: peg.1262

7. N2-succinyl-L-arginine iminohydrolase (decarboxylating), EC 3.5.3.23
   2 H2O + 2 H+ + N2-Succinyl-L-arginine → CO2 + 2 NH3 + N2-Succinyl-L-ornithine  (cytosol)
   Genes: peg.1264

8. L-Arginine iminohydrolase, EC 3.5.3.6
   H2O + L-Arginine → NH3 + Citrulline  (cytosol)
   Genes: peg.4295

Subsystem: Arginine and Ornithine Degradation